One subsystem of AGORA2 Streptococcus mutans NCTC 11060, a genome-scale metabolic model of Streptococcus mutans NCTC 11060, version 2.01: 8 reactions and 14 genes.

reaction | equation | compartment | EC | gene rule | PMID
2-Hydroxybutyrate:NAD+ Oxidoreductase | 2-Hydroxybutyrate + NAD+ <=> 2-Oxobutanoate + H+ + NADH | cytosol | 1.1.1.27 | I6L88_RS03870 or D821_RS04595 | -
2-Oxobutanoate formate lyase | 2-Oxobutanoate + CoA => Formate + Propanoyl-CoA | cytosol | 2.3.1.54 | D821_RS07810 or D821_RS07440 | -
Phosphate acetyltransferase | phosphate + Propanoyl-CoA => CoA + Propanoyl phosphate | cytosol | 2.3.1.8 | D821_RS05010 or pta | -
Propionate kinase | ADP + Propanoyl phosphate <=> ATP + Propionate | cytosol | 2.7.2.1 | D821_RS03760 or I6L88_RS00060 or D821_RS00955 | -
S 2 Methyl 3 oxopropanoyl CoA pyruvate carboxyltransferase | (S)-methylmalonyl-CoA(5-) + Pyruvate <=> Oxaloacetate + Propanoyl-CoA | cytosol | - | D821_RS05810 or WP_002312632.1 | -
Malonyl CoA pyruvate carboxytransferase | Malonyl-CoA + Pyruvate <=> Acetyl-CoA + Oxaloacetate | cytosol | - | WP_002312632.1 or D821_RS05810 | -
ATP:branched-chain-fatty-acid 1-phosphotransferase | ATP + H+ + Isobutyrate, 2-Methylpropanoate <=> 2-Methylpropanoyl phosphate + ADP | cytosol | - | WP_002264078.1 | -
3-Oxopropanoate:NADP+ oxidoreductase (decarboxylating, CoA-acetylating) | CoA + 3-oxopropanoate + NADP+ <=> H+ + Malonyl-CoA + NADPH | cytosol | - | WP_002264294.1 or D821_RS05255 | -

Subsystem: Propanoate metabolism